One subsystem of iCN718 strain model 470.3348, a genome-scale metabolic model of Acinetobacter baumannii strain 470.3348: 5 reactions and 1 gene.

1. Glucose-1-phosphate thymidylyltransferase, EC 2.7.7.24
   DTTP C10H13N2O14P3 + D-Glucose 1-phosphate + H+ => DTDPglucose + Diphosphate  (cytosol)

2. DTDPglucose 4,6-dehydratase, EC 4.2.1.46
   DTDPglucose => DTDP-4-dehydro-6-deoxy-D-glucose + H2O  (cytosol)

3. DTDP-4-dehydrorhamnose 3,5-epimerase, EC 5.1.3.13
   DTDP-4-dehydro-6-deoxy-D-glucose => DTDP-4-dehydro-6-deoxy-L-mannose  (cytosol)

4. DTDP-4-dehydrorhamnose reductase, EC 1.1.1.133
   DTDP-4-dehydro-6-deoxy-L-mannose + H+ + NADPH => DTDP-L-rhamnose + NADP+  (cytosol)

5. UDPglucose 4-epimerase
   DTDPglucose <=> Dtdp-galactose  (cytosol)
   Genes: ABAYE1562

Subsystem: Nucleotide sugars metabolism